Pyruvate metabolism in Ruminococcus bicirculans ERR1022485
Subsystem of AGORA2 Ruminococcus bicirculans ERR1022485, a genome-scale metabolic model of Ruminococcus bicirculans ERR1022485, version 2.01. It holds 12 reactions and 12 genes.

1. acetaldehyde dehydrogenase (acetylating), EC 1.2.1.10
   Acetaldehyde + Coenzyme A + Nicotinamide adenine dinucleotide ⇌ Acetyl-CoA + proton + Nicotinamide adenine dinucleotide - reduced  (cytosol)
   Genes: ERR1022485.contigs.RAST.CDS.1553
   MetaNetX MNXR353

2. Acetyl-CoA:carbon-dioxide ligase (ADP-forming), EC 6.4.1.2
   Acetyl-CoA + Carboxybiotin-carboxyl-carrier protein → Holocarboxylase (biotin covalent bound to Lys residue of apoC) + Malonyl-CoA  (cytosol)
   Genes: ERR1022485.contigs.RAST.CDS.2089 and ERR1022485.contigs.RAST.CDS.2090
   MetaNetX MNXR48676

3. Pyruvate-flavodoxin oxidoreductase (EC 1.2.7.-), EC 1.2.7.1
   Acetyl-CoA + Carbon dioxide + Reduced ferredoxin ⇌ Coenzyme A + Oxidized ferredoxin + proton + Pyruvate  (cytosol)
   Genes: ERR1022485.contigs.RAST.CDS.1687
   MetaNetX MNXR84837

4. D-Lactate Dehydrogenase, EC 1.1.1.28
   D-lactate + Nicotinamide adenine dinucleotide ⇌ proton + Nicotinamide adenine dinucleotide - reduced + Pyruvate  (cytosol)
   Genes: ERR1022485.contigs.RAST.CDS.1343
   Rhea 16372; KEGG R00704; MetaNetX MNXR101037

5. pyruvate formate lyase, EC 2.3.1.54
   Coenzyme A + Pyruvate → Acetyl-CoA + Formate  (cytosol)
   Genes: (ERR1022485.contigs.RAST.CDS.2700 or ERR1022485.contigs.RAST.CDS.2698) or ERR1022485.contigs.RAST.CDS.2697
   MetaNetX MNXR4175

6. phosphotransacetylase, EC 2.3.1.8
   Acetyl-CoA + hydrogenphosphate ⇌ Acetyl phosphate + Coenzyme A  (cytosol)
   MetaNetX MNXR4502

7. acetate kinase, EC 2.7.2.1
   Acetate + ATP ⇌ Acetyl phosphate + ADP  (cytosol)
   Genes: ERR1022485.contigs.RAST.CDS.2608
   MetaNetX MNXR390

8. alcohol dehydrogenase (glycerol), EC 1.1.1.1
   D-Glyceraldehyde + proton + Nicotinamide adenine dinucleotide - reduced ⇌ Glycerol + Nicotinamide adenine dinucleotide  (cytosol)
   Genes: ERR1022485.contigs.RAST.CDS.1742 or ERR1022485.contigs.RAST.CDS.1553
   MetaNetX MNXR68334

9. D-Lactate dehydrogenase irreversible, EC 1.1.2.4, 1.1.2.5
   2 Ferricytochrome c + D-lactate → 2 Ferrocytochrome C + 2 proton + Pyruvate  (cytosol)
   Genes: ERR1022485.contigs.RAST.CDS.1343
   MetaNetX MNXR68632

10. D-lactate dehydrogenase, EC 1.1.2.4
   D-lactate + Ubiquinone-8 → Pyruvate + Ubiquinol-8  (cytosol)
   Genes: ERR1022485.contigs.RAST.CDS.1343
   MetaNetX MNXR69308

11. Malic Enzyme (NADP), EC 1.1.1.40
   L-malate + Nicotinamide adenine dinucleotide phosphate → Carbon dioxide + Nicotinamide adenine dinucleotide phosphate - reduced + Pyruvate  (cytosol)
   Genes: ERR1022485.contigs.RAST.CDS.1047
   Rhea 18256; KEGG R00216; MetaNetX MNXR101443

12. Methylglyoxal Synthase, EC 4.2.3.3
   Dihydroxyacetone phosphate → methylglyoxal + hydrogenphosphate  (cytosol)
   Genes: ERR1022485.contigs.RAST.CDS.1911
   Rhea 17940; KEGG R01016; MetaNetX MNXR101551